Path2Models BMID000000140654: Pantothenate and CoA biosynthesis
Organism: Methylobacterium extorquens (strain DSM 5838 / DM4)
19 reactions and 33 genes.
The model assigns no subsystems; reactions are grouped by the KEGG pathway of their KEGG reaction, so a group may be only a fragment of its pathway. Arrows are two-way because the pipeline did not curate directions.

reaction | equation | compartment | EC | gene rule | PMID
MNXR392_i: pyruvate:pyruvate acetaldehydetransferase (decarboxylating) | H(+) + 2 pyruvate <=> CO(2) + 2-acetyllactate | intracellular | 2.2.1.6, 4.1.3.18 | METD_RS25880 [METDI5652] or METD_RS27205 [METDI5922] or ilvN [METDI5924] or MetaCyc_GJA1_5560_MONOMER or MetaCyc_GJA1_5828_MONOMER or MetaCyc_GJA1_5830_MONOMER | -
MNXR3145_i: 2,3-Dihydroxy-3-methylbutanoate:NADP+ oxidoreductase (isomerizing) | H(+) + 2-acetyllactate + NADPH <=> NADP(+) + 2,3-dihydroxy-3-methylbutanoate | intracellular | 1.1.1.86 | ilvC [METDI0158] or MetaCyc_GJA1_152_MONOMER | -
MNXR1535_i: 2,3-Dihydroxy-3-methylbutanoate hydro-lyase | 2,3-dihydroxy-3-methylbutanoate <=> H2O + 3-methyl-2-oxobutanoate | intracellular | 4.2.1.9 | ilvD [METDI2716] or ilvD [METDI3434] or MetaCyc_GJA1_2652_MONOMER or MetaCyc_GJA1_3364_MONOMER | -
MNXR32586_i: L-Valine:2-oxoglutarate aminotransferase | 3-methyl-2-oxobutanoate + L-glutamate <=> L-valine zwitterion + 2-oxoglutarate | intracellular | 2.6.1.42, 2.6.1.6 | METD_RS14875 [METDI3320] or METD_RS22225 [METDI4893] or METD_RS25890 [METDI5654] or MetaCyc_GJA1_3250_MONOMER or MetaCyc_GJA1_5562_MONOMER | -
MNXR3626_i: 5,10-Methylenetetrahydrofolate:3-methyl-2-oxobutanoate hydroxymethyltransferase | (6R)-5,10-methylenetetrahydrofolate + H2O + 3-methyl-2-oxobutanoate <=> (6S)-5,6,7,8-tetrahydrofolate + 2-dehydropantoate | intracellular | 2.1.2.11 | panB [METDI2451] or MetaCyc_GJA1_2395_MONOMER | -
MNXR1788_i: (R)-Pantoate:NADP+ 2-oxidoreductase | H(+) + NADPH + 2-dehydropantoate <=> NADP(+) + (R)-pantoate | intracellular | 1.1.1.169 | METD_RS12905 [METDI2911] or panE [METDI3705] or MetaCyc_GJA1_2844_MONOMER | -
MNXR4088_i: (R)-Pantoate:beta-alanine ligase (AMP-forming) | H(+) + diphosphate(3-) + AMP + (R)-pantothenate <=> beta-alanine zwitterion + ATP + (R)-pantoate | intracellular | 6.3.2.1 | panC [METDI3016] or MetaCyc_GJA1_2948_MONOMER | -
MNXR6078_i: Pantothenate amidohydrolase | H2O + (R)-pantothenate <=> beta-alanine zwitterion + (R)-pantoate | intracellular | 3.5.1.22 | panC [METDI3016] | -
MNXR4382_i: N-[(R)-4'-Phosphopantothenoyl]-L-cysteine carboxy-lyase | H(+) + N-[(R)-4-phosphonatopantothenoyl]-L-cysteinate <=> CO(2) + D-pantetheine 4'-phosphate | intracellular | 4.1.1.36 | coaBC [METDI4917] or MetaCyc_GJA1_4829_MONOMER | -
MNXR5843_i: ATP:pantothenate 4'-phosphotransferase | H(+) + D-pantetheine 4'-phosphate + ADP <=> pantetheine + ATP | intracellular | 2.7.1.33, 2.7.1.34 | coaA [METDI3284] | -
MNXR4514_i: ATP:pantetheine-4'-phosphate adenylyltransferase | H(+) + ATP + D-pantetheine 4'-phosphate <=> diphosphate(3-) + 3'-dephospho-CoA(2-) | intracellular | 2.7.7.3 | coaD [METDI5619] or MetaCyc_GJA1_5528_MONOMER | -
MNXR1772_i: ATP:dephospho-CoA 3'-phosphotransferase | H(+) + CoA + ADP <=> ATP + 3'-dephospho-CoA(2-) | intracellular | 2.7.1.24 | coaE [METDI2149] or MetaCyc_GJA1_2097_MONOMER | -
MNXR1773_i: Dephospho-CoA nucleotidohydrolase | H2O + 3'-dephospho-CoA(2-) <=> 2 H(+) + AMP + D-pantetheine 4'-phosphate | intracellular | 3.6.1.9 | coaD [METDI5619] | -
MNXR35616_i: [Acyl-carrier-protein] 4'-pantetheine-phosphohydrolase | H2O + holo-[acyl-carrier protein] <=> apo-[acyl-carrier protein] + D-pantetheine 4'-phosphate | intracellular | 3.1.4.14 | - | -
MNXR35618_i: CoA:apo-[acyl-carrier-protein] pantetheinephosphotransferase | CoA + apo-[acyl-carrier protein] <=> adenosine 3',5'-bisphosphate + holo-[acyl-carrier protein] | intracellular | 2.7.8.-, 2.7.8.7 | acpS [METDI3054] or MetaCyc_GJA1_2984_MONOMER | -
MNXR4401_i: (R)-4'-Phosphopantothenate:L-cysteine ligase | H(+) + diphosphate(3-) + AMP + N-[(R)-4-phosphonatopantothenoyl]-L-cysteinate <=> ATP + (R)-4'-phosphopantothenate + L-cysteine zwitterion | intracellular | 6.3.2.5 | coaBC [METDI4917] | -
MNXR4400_i: (R)-4'-Phosphopantothenate:L-cysteine ligase | (R)-4'-phosphopantothenate + L-cysteine zwitterion + CTP(3-) <=> H(+) + diphosphate(3-) + CMP + N-[(R)-4-phosphonatopantothenoyl]-L-cysteinate | intracellular | 6.3.2.5 | coaBC [METDI4917] or MetaCyc_GJA1_4829_MONOMER | -
MNXR15661_i: ATP:pantothenate 4'-phosphotransferase | H(+) + N-[(R)-4-phosphonatopantothenoyl]-L-cysteinate + ADP <=> ATP + N-[(R)-pantothenoyl]-L-cysteinate | intracellular | 2.7.1.33 | coaA [METDI3284] | -
MNXR4362_i: ATP:pantothenate 4'-phosphotransferase | H(+) + (R)-4'-phosphopantothenate + ADP <=> ATP + (R)-pantothenate | intracellular | 2.7.1.33 | coaA [METDI3284] or MetaCyc_GJA1_3216_MONOMER | -